Geobacillus_kaustophilus_HTA426_SEED_model (yw595/SEED): Mevalonate Branch of Isoprenoid Biosynthesis
Organism: Geobacillus kaustophilus HTA426
10 reactions and 8 genes.

1. 1-Deoxy-D-xylulose-5-phosphate pyruvate-lyase (carboxylating) (rxn03909), EC 2.2.1.7
   Pyruvate + H+ + Glyceraldehyde3-phosphate → CO2 + 1-deoxy-D-xylulose5-phosphate  (cytosol)
   Genes: peg.1232

2. 1-Deoxy-D-xylulose-5-phosphate isomeroreductase (rxn03958), EC 1.1.1.267
   NADP + 2-C-methyl-D-erythritol4-phosphate ⇌ NADPH + H+ + 1-deoxy-D-xylulose5-phosphate  (cytosol)
   Genes: peg.2438

3. isopentenyl-diphosphate:NAD(P)+ oxidoreductase (rxn04113), EC 1.17.1.2
   NADPH + H+ + 1-Hydroxy-2-methyl-2-butenyl 4-diphosphate → H2O + NADP + Isopentenyldiphosphate  (cytosol)
   Genes: peg.2527

4. Isopentenyl-diphosphate delta3-delta2-isomerase (rxn00830), EC 5.3.3.2
   Isopentenyldiphosphate ⇌ DMAPP  (cytosol)
   Genes: peg.1966

5. di-trans,poly-cis-Decaprenyl-diphosphate:isopentenyl-diphosphate (rxn04308), EC 2.5.1.31
   7 Isopentenyldiphosphate + trans,trans,cis-Geranylgeranyl diphosphate → 7 PPi + Bactoprenyl diphosphate  (cytosol)
   Genes: peg.2436

6. Farnesyl diphosphate:Isopentenyl diphosphate farnesyl transferase (rxn03843), EC 2.5.1.-
   Isopentenyldiphosphate + Farnesyldiphosphate → PPi + trans,trans,cis-Geranylgeranyl diphosphate  (cytosol)
   Genes: peg.2436

7. dimethyallyl diphosphate:NADP+ oxidoreductase (rxn04996), EC 1.17.1.2
   NADPH + H+ + 1-Hydroxy-2-methyl-2-butenyl 4-diphosphate → H2O + NADP + DMAPP  (cytosol)
   Genes: peg.2527

8. CTP: 2-C-Methyl-D-erythritol 4-phosphate cytidylyltransferase (rxn03907), EC 2.7.7.60
   CTP + 2-C-methyl-D-erythritol4-phosphate ⇌ PPi + 4--cytidine5-diphospho-2-C-methyl-D-erythritol  (cytosol)
   Genes: peg.1341

9. ATP: 4-(Cytidine 5'-diphospho)-2-C-methyl-D-erythritol (rxn03908), EC 2.7.1.148
   ATP + 4--cytidine5-diphospho-2-C-methyl-D-erythritol ⇌ ADP + 2-phospho-4--cytidine5-diphospho-2-C-methyl-D-erythritol  (cytosol)
   Genes: peg.75

10. 2-Phospho-4-(cytidine 5'-diphospho)-2-C-methyl-D-erythritol (rxn03910), EC 4.6.1.12
   2-phospho-4--cytidine5-diphospho-2-C-methyl-D-erythritol ⇌ CMP + 2-C-methyl-D-erythritol2-4-cyclodiphosphate  (cytosol)
   Genes: peg.1342

Genes: peg.1342, peg.1966, peg.1232, peg.75, peg.2436, peg.2527, peg.2438, peg.1341